Organism: Paraprevotella xylaniphila YIT 11841
Category: Metabolite Pathway / Metabolic
Propagated by homology from SMP0000842

## Description
Escherichia coli can utilize D-mannose for its sole carbon and energy source. Alpha-D-mannose is introduced into the cytoplasm through a mannose PTS permease. A phosphotransferase system (PTS) takes up mannose producing D-mannose-6-phosphate which is then converted to D-fructose-6-phosphate via an isomerase. D-fructose-6-phosphate is an intermediate of glycolysis and can enter the pathways of metabolism. The first two enzymes in the pathway catalyze isomerizations that interconvert phosphorylated aldohexoses (β-D-glucose-6-phosphate, D-mannose-6-phosphate) and phosphorylated ketohexoses (D-fructose-6-phosphate). The reaction catalyzed by mannose-6-phosphate isomerase that produces D-mannose-6-phosphate is the first committed step in the biosynthesis of the activated mannose donor GDP-α-D-mannose. D-mannose-6-phosphate is then converted to GDP-D-mannose by the interaction of phosphomannomutase and mannose-1-phosphate guanylyltransferase. GDP-D-mannose produces GDP-L-fucose beginning with the dehydration to GDP-4-dehydro-6-deoxy-D-mannose. GDP-fucose is synthesized by a two step epimerase and reductase of GDP-4-dehydro-6-deoxy-D-mannose. L-fucose then enters the colanic acid building blocks biosynthesis pathway.

Pathway: Mannose Metabolism (SMP0405630)